A KEGG organism pathway
Organism: Streptococcus salivarius NCTC 8618 (Prokaryotes > Bacteria > Bacilli > Streptococcus)
Derived from the reference map by orthology, which does not show that the pathway is active here.

Reaction sequence 1
Step 1: Acetyl-CoA <=> Acetyl phosphate. Acetyl-CoA + Orthophosphate <=> CoA + Acetyl phosphate (R00230, EC 2.3.1.8). Catalysed by phosphate acetyltransferase: eutD (SSAL8618_07470).
Step 2: Acetyl phosphate <=> Acetate. ATP + Acetate <=> ADP + Acetyl phosphate (R00315, EC 2.7.2.1). Catalysed by acetate kinase: SSAL8618_09490.

Further reactions
* Acetyl-CoA => Malonyl-CoA. ATP + Acetyl-CoA + HCO3- <=> ADP + Orthophosphate + Malonyl-CoA (R00742, EC 6.4.1.2). Catalysed by acetyl-CoA carboxylase, biotin carboxylase subunit: SSAL8618_02155; acetyl-CoA carboxylase carboxyl transferase subunit alpha: SSAL8618_02165; acetyl-CoA carboxylase carboxyl transferase subunit beta: SSAL8618_02160; acetyl-CoA carboxylase biotin carboxyl carrier protein: SSAL8618_02145.
* Phosphoenolpyruvate => Oxaloacetate. Orthophosphate + Oxaloacetate <=> H2O + Phosphoenolpyruvate + CO2 (R00345, EC 4.1.1.31). Catalysed by phosphoenolpyruvate carboxylase: SSAL8618_04150.
* 2-Oxoglutarate => Isocitrate. Isocitrate + NADP+ <=> 2-Oxoglutarate + CO2 + NADPH + H+ (R00267, EC 1.1.1.42). Catalysed by isocitrate dehydrogenase: SSAL8618_04285.
* Isocitrate => cis-Aconitate. Isocitrate <=> cis-Aconitate + H2O (R01900, EC 4.2.1.3). Catalysed by aconitate hydratase: SSAL8618_04275.
* cis-Aconitate => Citrate. Citrate <=> cis-Aconitate + H2O (R01325, EC 4.2.1.3). Catalysed by aconitate hydratase: SSAL8618_04275.
* Formate + Tetrahydrofolate => 10-Formyltetrahydrofolate. Tetrahydrofolate + Formate + ATP <=> ADP + Orthophosphate + 10-Formyltetrahydrofolate (R00943, EC 6.3.4.3). Catalysed by formate--tetrahydrofolate ligase: SSAL8618_06095.
* 10-Formyltetrahydrofolate => 5,10-Methenyltetrahydrofolate. 5,10-Methenyltetrahydrofolate + H2O <=> 10-Formyltetrahydrofolate + H+ (R01655, EC 3.5.4.9). Catalysed by methylenetetrahydrofolate dehydrogenase (NADP+) / methenyltetrahydrofolate cyclohydrolase: SSAL8618_03215.
* 5,10-Methenyltetrahydrofolate => 5,10-Methylenetetrahydrofolate. 5,10-Methylenetetrahydrofolate + NADP+ <=> 5,10-Methenyltetrahydrofolate + NADPH (R01220, EC 1.5.1.5). Catalysed by methylenetetrahydrofolate dehydrogenase (NADP+) / methenyltetrahydrofolate cyclohydrolase: SSAL8618_03215.
* 5,10-Methylenetetrahydrofolate => 5-Methyltetrahydrofolate. 5-Methyltetrahydrofolate + NAD+ <=> 5,10-Methylenetetrahydrofolate + NADH + H+ (R07168, EC 1.5.1.54). Catalysed by methylenetetrahydrofolate reductase (NADH): SSAL8618_06120.

This pathway is Carbon fixation pathways in prokaryotes - Streptococcus salivarius NCTC 8618.
KEGG pathway strs00720
Class: Metabolism > Energy metabolism

Carbon fixation is an important pathway for autotrophs living in various environments. Plants and cyanobacteria fix CO2 as organic compounds using solar energy mainly by the reductive pentose phosphate cycle (also called Calvin cycle, Calvin-Benson cycle, or Calvin-Benson-Bassham cycle). There are, at least, five additional carbon fixation pathways known to exist in autotrophic bacteria and archaea, which differ in reducing compounds, energy source, and oxygen sensitivity of enzymes. (i) The reductive citric acid cycle (Arnon-Buchanan cycle) is found in microaerophiles and anaerobes, such as green sulfur bacteria. In one complete turn of this cycle, four molecules of CO2 are fixed by the enzymes that are sensitive to oxygen, resulting in the production of one molecule of oxaloacetate, which is itself an intermediate of the cycle. (ii) The reductive acetyl-CoA pathway (Wood-Ljungdahl pathway) is found in strictly anaerobic bacteria and archaea (Proteobacteria, Planctomycetes, Spirochaetes, and Euryarchaeota), some of which are methane-forming. A bifunctional enzyme, carbon monoxide dehydrogenase/acetyl-CoA synthase, catalyzes the reactions from CO2 to CO and from CO2 to a methyl group, and then to generate acetyl-CoA. (iii) The 3-hydroxypropionate bicycle is found in some green non-sulphur bacteria of the family Chloroflexaceae. In one complete turn of this bicycle, three molecules of bicarbonate are converted into one molecule of pyruvate. In addition, this bicycle provides the secondary benefit of useful intermediates for biosynthesis: acetyl-CoA, glyoxylate, and succinyl-CoA. (iv) The hydroxypropionate-hydroxybutyrate cycle is found in aerobic Crenarchaeota, Acidianus, Metallosphaera, and Sulfolobales. Some of the intermediates and the carboxylation reactions are the same as in the 3-hydroxypropionate bicycle. One complete turn of this cycle generates two molecules of acetyl-CoA, one of which is reutilized in the the cycle and the other is removed for cell material biosynthesis. (v) The dicarboxylate-hydroxybutyrate cycle was named after its intermediates: succinate (a kind of dicarboxylate) and hydroxybutyrate. This cycle has been found only in Ignicoccus hospitals, a strictly anaerobic hyperthermophilic archaea. Recent genome study suggests that this cycle may exist in Desulfurococcales (to which Ignicoccus belongs) and Thermoproteales (a taxon close to the origin of archaea). The first half of the cycle, from acetyl-CoA to succinate-CoA, corresponds to the reductive citric acid cycle and the latter half of the cycle, from succinate-CoA to two molecules of acetyl-CoA, corresponds to the hydroxypropionate-hydroxybutyrate cycle.

Modules complete in this genome
* Phosphate acetyltransferase-acetate kinase pathway, acetyl-CoA => acetate (M00579)
